Reactions with no subsystem in Mycobacterium canettii CIPT 140060008
Subsystem of Path2Models BMID000000142460, a genome-scale metabolic model of Mycobacterium canettii CIPT 140060008. It holds 19 reactions and 50 genes.

1. succinate:acceptor oxidoreductase (MNXR56677_i), EC 1.3.99.1
   AH2 + fumarate(2-) <-> succinate(2-) + an oxidized electron acceptor  (intracellular)
   Genes: BN44_10284 or BN44_10285 or BN44_20116 or BN44_20117 or BN44_20118 or BN44_20119 or BN44_70112 or BN44_70113 or BN44_70114 or BN44_70115

2. O3-acetyl-L-serine:thiosulfate 2-amino-2-carboxyethyltransferase (reducing, L-cysteine-forming) (MNXR15807_i), EC 2.5.1.47, 2.5.1.49, 4.2.99.8
   H(+) + thioredoxin + trioxidosulfanidosulfate(1-) + O-acetyl-L-serine zwitterion <-> thioredoxin disulfide + acetate + L-cysteine zwitterion + HSO(3)(-)  (intracellular)
   Genes: BN44_10929 or BN44_11502 or BN44_120081 or BN44_50296 or BN44_70140

3. citrate oxaloacetate-lyase (forming acetate from the pro-S carboxymethyl group of citrate) (MNXR1171_i), EC 4.1.3.6
   citrate <-> acetate + oxaloacetate  (intracellular)
   Genes: BN44_50489 or BN44_60591 or BN44_10972 or BN44_10979 or BN44_11259

4. methanol:hydrogen-peroxide oxidoreductase (MNXR4427_i), EC 1.11.1.21, 1.11.1.6, 1.11.1.7
   2 H2O + formaldehyde <-> methanol + hydrogen peroxide  (intracellular)
   Genes: BN44_40179

5. Cystathionine L-homocysteine-lyase (deaminating) (MNXR14767_i), EC 4.4.1.8
   H2O + cystathionine <-> homocysteine zwitterion + NH4(+) + pyruvate  (intracellular)
   Genes: BN44_10092 or BN44_50244

6. 2-Acetolactate pyruvate-lyase (carboxylating) (MNXR56370_i), EC 2.2.1.6
   pyruvate + 2-Hydroxyethyl-ThPP <-> H(+) + 2-acetyllactate + Thiamine diphosphate  (intracellular)
   Genes: BN44_40080 or BN44_60489 or BN44_60490 or BN44_80146 or BN44_90003

7. pyruvate:NAD+ 2-oxidoreductase (CoA-acetylating) (MNXR4132_i), EC 1.2.1.-, 1.2.1.51, 1.2.4.1, 1.8.1.4, 2.3.1.12
   CoA + pyruvate + NAD(+) <-> NADH(2-) + CO(2) + acetyl-CoA(4-)  (intracellular)
   Genes: BN44_10512 or BN44_10869 or BN44_10923 or BN44_50184 or BN44_50486 or BN44_50487 or BN44_50488 or BN44_70094

8. Acetyl-CoA:carbon-dioxide ligase (ADP-forming) (MNXR48676_i), EC 6.4.1.2
   acetyl-CoA(4-) + Carboxybiotin-carboxyl-carrier protein <-> malonyl-CoA(5-) + Holo-[carboxylase]  (intracellular)
   Genes: BN44_10988 or BN44_50492 or BN44_70076

9. biotin-carboxyl-carrier-protein:carbon-dioxide ligase (ADP-forming) (MNXR48675_i), EC 6.3.4.14
   ATP + bicarbonate + Holo-[carboxylase] <-> Carboxybiotin-carboxyl-carrier protein + ADP + phosphate  (intracellular)
   Genes: BN44_50492 or BN44_70076 or BN44_10988

10. Tetrahydrosarcinapterin + Acetyl-CoA <=> 5-Methyl-H4SPT + CoA + CO (R10219_i), EC 2.3.1.-
   5,6,7,8-tetrahydrosarcinapterin + acetyl-CoA(4-) <-> 5-methyltetrahydrosarcinapterin(4-) + CoA + carbon monoxide(1+)  (intracellular)
   Genes: BN44_10415 or BN44_10416

11. 2-Oxoglutarate dehydrogenase complex (MNXR595_i), EC 1.2.1.52, 1.2.4.2, 1.8.1.4, 2.3.1.61
   CoA + 2-oxoglutarate + NAD(+) <-> NADH(2-) + CO(2) + succinyl-CoA(5-)  (intracellular)
   Genes: BN44_10512 or BN44_10869 or BN44_50153 or BN44_50437 or BN44_50438 or BN44_70094

12. 2-oxoglutarate:[dihydrolipoyllysine-residue succinyltransferase]-lipoyllysine 2-oxidoreductase (decarboxylating, acceptor-succinylating) (MNXR48458_i), EC 1.2.4.2
   2 H(+) + 2-oxoglutarate + Enzyme N6-(lipoyl)lysine <-> CO(2) + [Dihydrolipoyllysine-residue succinyltransferase] S-succinyldihydrolipoyllysine  (intracellular)
   Genes: BN44_10512 or BN44_10869 or BN44_50153 or BN44_50437 or BN44_50438 or BN44_70094

13. RXN-13158.c (MNXR5662_i), EC 1.1.1.85
   NAD(+) + (2R,3S)-3-isopropylmalate(2-) <-> NADH(2-) + CO(2) + 4-methyl-2-oxopentanoate  (intracellular)
   Genes: BN44_60479

14. citrate hydroxymutase (MNXR30608_i), EC 4.2.1.3
   isocitrate(3-) <-> citrate  (intracellular)
   Genes: BN44_20030

15. L-Lysine:2-oxoglutarate 6-aminotransferase (MNXR33709_i), EC 2.6.1.36
   2-oxoglutarate + L-lysinium(1+) <-> allysine zwitterion + L-glutamate  (intracellular)
   Genes: BN44_70081

16. 3-isopropylmalate dehydratase (MNXR6217_i), EC 4.2.1.33
   (2S)-2-isopropylmalate(2-) <-> (2R,3S)-3-isopropylmalate(2-)  (intracellular)
   Genes: BN44_60472 or BN44_60471

17. BIOMASS_REACTION
   glycine + L-tyrosine zwitterion + L-aspartate(1-) + L-lysinium(1+) + L-threonine zwitterion + L-isoleucine zwitterion + L-leucine zwitterion + L-valine zwitterion + L-argininium(1+) + L-asparagine zwitterion + glutamate(1-) + L-glutamine zwitterion + L-proline + L-histidine zwitterion + L-alanine zwitterion + L-serine + L-cysteine zwitterion + L-methionine zwitterion + L-phenylalanine + L-tryptophan zwitterion + AMP + GMP(3-) + CMP + UMP(2-) + dAMP + dGMP(2-) + dCMP(2-) + dTMP + glycogen + ATP -> ADP + phosphate + biomass  (biomass)

18. R07465 (MNXR17319_i)
   2-iminoacetate + C15815 + L-tyrosine zwitterion <-> 4-methyl-5-(2-phosphonatooxyethyl)thiazole(2-)  (intracellular)
   Genes: BN44_10458

19. R07464 (MNXR17318_i)
   4-methyl-5-(2-phosphonatooxyethyl)thiazole(2-) <-> C15815 + 1-deoxy-D-xylulose 5-phosphate(2-) + L-tyrosine zwitterion  (intracellular)
   Genes: BN44_10458